One subsystem of filtered-Reactions.tbl (DriesClose/Validation-PaRMMoSaHN), a genome-scale metabolic model of an organism or community that the file does not name: 24 reactions and 3 genes.

1. Succinyl-CoA:acetyl-CoA C-acyltransferase, EC 2.3.1.9, 2.3.1.16
   CoA + 3-Oxoadipyl-CoA → Acetyl-CoA + Succinyl-CoA  (cytosol)
   Genes: HFBJIN_02335 or HFBJIN_18645
   KEGG R00829; MetaNetX MNXR94967

2. acetyl-CoA:propanoyl-CoA 2-C-acetyltransferase, EC 2.3.1.9, 2.3.1.16
   Acetyl-CoA + Propionyl-CoA ⇌ CoA + 2-Methylacetoacetyl-CoA  (cytosol)
   Genes: HFBJIN_02335 or HFBJIN_18645
   KEGG R00927; MetaNetX MNXR95195

3. butanoyl-CoA:acetyl-CoA C-butanoyltransferase, EC 2.3.1.9, 2.3.1.16
   Acetyl-CoA + Butyryl-CoA ⇌ CoA + 3-Oxohexanoyl-CoA  (cytosol)
   Genes: HFBJIN_02335 or HFBJIN_18645
   KEGG R01177; MetaNetX MNXR95196

4. Octanoyl-CoA:acetyl-CoA C-acyltransferase, EC 2.3.1.9, 2.3.1.16
   Acetyl-CoA + Octanoyl-CoA ⇌ CoA + 3-Oxodecanoyl-CoA  (cytosol)
   Genes: HFBJIN_02335 or HFBJIN_18645
   KEGG R03778; MetaNetX MNXR95198

5. myristoyl-CoA:acetylCoA C-myristoyltransferase, EC 2.3.1.9, 2.3.1.16
   Acetyl-CoA + Myristoyl-CoA ⇌ CoA + 3-Oxopalmitoyl-CoA  (cytosol)
   Genes: HFBJIN_02335 or HFBJIN_18645
   KEGG R03991; MetaNetX MNXR95203

6. Decanoyl-CoA:acetyl-CoA C-acyltransferase, EC 2.3.1.9, 2.3.1.16
   Acetyl-CoA + Decanoyl-CoA ⇌ CoA + 3-Oxododecanoyl-CoA  (cytosol)
   Genes: HFBJIN_02335 or HFBJIN_18645
   KEGG R04742; MetaNetX MNXR95200

7. Hexanoyl-CoA:acetyl-CoA C-acyltransferase, EC 2.3.1.9, 2.3.1.16
   Acetyl-CoA + Hexanoyl-CoA ⇌ CoA + 3-Oxooctanoyl-CoA  (cytosol)
   Genes: HFBJIN_02335 or HFBJIN_18645
   KEGG R04747; MetaNetX MNXR109092

8. rxn03796, EC 2.3.1.9, 2.3.1.16
   CoA + Benzoyl acetyl-CoA ⇌ H+ + Acetyl-CoA + Benzoyl-CoA  (cytosol)
   Genes: HFBJIN_02335 or HFBJIN_18645
   KEGG R05506; MetaNetX MNXR109642

9. Acyl-CoA:acetyl-CoA C-acyltransferase, EC 2.3.1.9, 2.3.1.16
   Acetyl-CoA + Acyl-CoA ⇌ CoA + 3-Oxoacyl-CoA  (cytosol)
   Genes: HFBJIN_02335 or HFBJIN_18645
   KEGG R00391; MetaNetX MNXR100928

10. Lauroyl-CoA:acetyl-CoA C-acyltransferase, EC 2.3.1.9, 2.3.1.16
   Acetyl-CoA + Lauroyl-CoA ⇌ CoA + 3-Oxotetradecanoyl-CoA  (cytosol)
   Genes: HFBJIN_02335 or HFBJIN_18645
   KEGG R03858; MetaNetX MNXR95201

11. rxn07681, EC 2.3.1.9, 2.3.1.16
   Acetyl-CoA + OPC6-CoA ⇌ CoA + 3-Oxo-OPC8-CoA  (cytosol)
   Genes: HFBJIN_02335 or HFBJIN_18645
   KEGG R07891; MetaNetX MNXR111474

12. rxn07685, EC 2.3.1.9, 2.3.1.16
   Acetyl-CoA + OPC4-CoA ⇌ CoA + 3-Oxo-OPC6-CoA  (cytosol)
   Genes: HFBJIN_02335 or HFBJIN_18645
   KEGG R07895; MetaNetX MNXR111478

13. rxn07689, EC 2.3.1.9, 2.3.1.16
   Acetyl-CoA + (+)-7-Isojasmonic acid CoA ⇌ CoA + 3-Oxo-OPC4-CoA  (cytosol)
   Genes: HFBJIN_02335 or HFBJIN_18645
   KEGG R07899; MetaNetX MNXR111482

14. rxn07727, EC 2.3.1.9, 2.3.1.16
   Acetyl-CoA + (4Z,7Z,10Z,13Z,16Z,19Z)-Docosahexaenoyl-CoA ⇌ CoA + (6Z,9Z,12Z,15Z,18Z,21Z)-3-Oxotetracosahexa-6,9,12,15,18,21-enoyl-CoA  (cytosol)
   Genes: HFBJIN_02335 or HFBJIN_18645
   KEGG R07937; MetaNetX MNXR111520

15. rxn07743, EC 2.3.1.9, 2.3.1.16
   Acetyl-CoA + (4Z,7Z,10Z,13Z,16Z)-Docosapentaenoyl-CoA ⇌ CoA + (6Z,9Z,12Z,15Z,18Z)-3-Oxotetracosapenta-6,9,12,15,18-enoyl-CoA  (cytosol)
   Genes: HFBJIN_02335 or HFBJIN_18645
   KEGG R07953; MetaNetX MNXR111536

16. 7-methyl-3-oxo-6-octenoyl-CoA:acetyl-CoA C-acyltransferase, EC 2.3.1.9, 2.3.1.16
   CoA + 7-Methyl-3-oxo-6-octenoyl-CoA ⇌ Acetyl-CoA + 5-Methylhex-4-enoyl-CoA  (cytosol)
   Genes: HFBJIN_02335 or HFBJIN_18645
   KEGG R08091; MetaNetX MNXR111670

17. 3-methylcrotonyl-CoA:acetyl-CoA C-acyltransferase, EC 2.3.1.9, 2.3.1.16
   CoA + 5-Methyl-3-oxo-4-hexenoyl-CoA ⇌ H+ + Acetyl-CoA + Dimethylacryloyl-CoA  (cytosol)
   Genes: HFBJIN_02335 or HFBJIN_18645
   KEGG R08095; MetaNetX MNXR111674

18. acetyl-CoA C-acyltransferase, putative / 3-ketoacyl-CoA thiolase, putative, EC 2.3.1.9, 2.3.1.16
   CoA + 3alpha,7alpha-Dihydroxy-5beta-24-oxocholestanoyl-CoA → Propionyl-CoA + Chenodeoxyglycocholoyl-CoA  (cytosol)
   Genes: HFBJIN_02335 or HFBJIN_18645

19. 3-ketoacyl-CoA thiolase, EC 2.3.1.9, 2.3.1.16
   CoA + 3-Oxostearoyl-CoA → H+ + Acetyl-CoA + Palmitoyl-CoA  (cytosol)
   Genes: HFBJIN_02335 or HFBJIN_18645

20. acyl-CoA oxidase (hexadecanoyl-CoA), peroxisomal, EC 1.3.3.6
   O2 + Palmitoyl-CoA → H2O2 + (2E)-Hexadecenoyl-CoA  (cytosol)
   Genes: HFBJIN_02665

21. acyl-CoA oxidase (octadecanoyl-CoA), peroxisomal, EC 1.3.3.6
   H+ + O2 + strcoa → H2O2 + (2E)-Octadecenoyl-CoA  (cytosol)
   Genes: HFBJIN_02665

22. acyl-CoA oxidase, EC 1.3.3.6
   O2 + Myristoyl-CoA → H2O2 + (2E)-Tetradecenoyl-CoA  (cytosol)
   Genes: HFBJIN_02665

23. acyl-CoA oxidase (dodecanoyl-CoA), peroxisomal, EC 1.3.3.6
   O2 + Lauroyl-CoA → H2O2 + (2E)-Dodecenoyl-CoA  (cytosol)
   Genes: HFBJIN_02665

24. acyl-CoA oxidase (decanoyl-CoA), peroxisomal, EC 1.3.3.6
   O2 + Decanoyl-CoA → H2O2 + (2E)-Decenoyl-CoA  (cytosol)
   Genes: HFBJIN_02665

Genes: HFBJIN_02335, HFBJIN_18645, HFBJIN_02665

Subsystem: 9-cis, 11-trans-octadecadienoyl-CoA degradation (isomerase-dependent, yeast)